# Protein export - Bordetella parapertussis Bpp5
KEGG pathway bpar03060
Organism: Bordetella parapertussis Bpp5 (Prokaryotes > Bacteria > Betaproteobacteria > Bordetella)
The steps and any description are KEGG's general ones. This genome's genes are matched to them by orthology.
Only part of this genome's gene assignments is listed here.
Class: Genetic Information Processing > Folding, sorting and degradation

The protein export is the active transport of proteins from the cytoplasm to the exterior of the cell, or to the periplasmic compartment in Gram-negative bacteria. The sec dependent pathway is the general protein export system that transports newly synthesized proteins into or across the cell membrane. The translocation channel is formed from a conserved trimeric membrane protein complex, called the Sec61/SecY complex. The twin-arginine translocation (Tat) pathway is another protein transport system that transports folded proteins in bacteria, archaea, and chloroplasts. Many Tat systems comprise three functionally different membrane proteins, TatA, TatB, and TatC, but TatA and TatE seem to have overlapping functions, with TatA having by far the more important role.

## Genes
- secA (BN117_0941): preprotein translocase secA subunit [K03070; EC 7.4.2.8]
- secB (BN117_0290): protein-export protein [K03071]
- secD (BN117_3508): protein-export membrane protein [K03072]
- secE (BN117_0008): preprotein translocase subunit SecE [K03073]
- secF (BN117_3509): protein-export membrane protein [K03074]
- BN117_3388: protein-export membrane protein [K03075]
- secY (BN117_0051): preprotein translocase subunit SecY [K03076]
- lep (BN117_3260): signal peptidase I [K03100; EC 3.4.21.89]
- lspA (BN117_2051): signal peptidase II [K03101; EC 3.4.23.36]
- BN117_0497: signal recognition particle protein [K03106; EC 3.6.5.4]
- BN117_0888: cell division protein [K03110]
- tatE (BN117_4409): Sec-independent protein translocase protein [K03116]
- tatB (BN117_4410): Sec-independent protein translocase protein [K03117]
- tatC (BN117_4411): Sec-independent protein translocase protein [K03118]
- BN117_3507: hypothetical protein [K03210]
- BN117_4538: inner-membrane protein [K03217]
